2702.174 (emmamglass/bacterialvaginosis_interactions): Reactions with no subsystem
Organism: Gardnerella vaginalis
88 reactions and 40 genes.
The model names genes by KEGG entries, such as pcay:FRD00_13355. These are probably homologs, not this organism's own genes.

- Adenylylselenate + ATP <-> 3'-Phosphoadenylylselenate + ADP + H+ in the cytosol. ATP:adenylylsulfate 3'-phosphotransferase (EC 2.7.1.25), encoded by pcay:FRD00_13355 or pmob:HG718_01310 or azt:TSH58p_03810 or rpe:RPE_1761 or abq:ABAZ39_06030.
- Selenomethionine + H2O + ATP <-> Se-Adenosylselenomethionine + Phosphate + PPi + H+ in the cytosol. Atp:L-Selenomethione S-Adenosyltransferase (EC 2.5.1.6), encoded by geq:CG018_04705 or gva:HMPREF0424_0913.
- CTP + tRNA with a 3' cytidine <-> tRNA with a 3' CC + PPi + H+ in the cytosol. CTP:tRNA cytidylyltransferase (EC 2.7.7.72), encoded by chu:CHU_2535.
- tRNA with a 3' CC + ATP <-> tRNA with a 3' CCA end + PPi + H+ in the cytosol. ATP:tRNA adenylyltransferase (EC 2.7.7.72), encoded by chu:CHU_2535.
- Holo-[carboxylase] + ATP + H2CO3 <-> Carboxybiotin-carboxyl-carrier protein + ADP + Phosphate + H+ in the cytosol. biotin carboxylase (EC 6.3.4.14), encoded by gva:HMPREF0424_1199.
- 2 GTP <-> cdiGMP + 2 PPi + 2 H+ in the cytosol. Pled (EC 2.7.7.65), encoded by wsu:WS0344 or gba:J421_2715 or pcay:FRD00_28285 or mbu:Mbur_1899 or bmx:BMS_2753 or cpaf:C6V80_04745.
- UDP-L-arabinofuranose <-> UDP-L-arabinose in the cytosol. Os03g0599800 protein (EC 5.4.99.30), encoded by lacy:A4V08_23345 or gva:HMPREF0424_1179.
- Base Q + tRNA guanine <-> tRNA queuine + Guanine in the cytosol. tRNA-guanine:queuine tRNA-ribosyltransferase (EC 2.4.2.29), encoded by gva:HMPREF0424_1343.
- Monocarboxylic acid amide + H2O <-> Carboxylic acid + NH3 in the cytosol. Monocarboxylic acid amide amidohydrolase (EC 3.5.1.4), encoded by lagg:B0E33_10030 or vei:Veis_0353.
- 14 Farnesylfarnesylgeraniol + 37 1-4-Dihydroxy-2-naphthoate <-> 47 2dmmq7 + 27 CO2 + 14 PPi + 135 H+ in the cytosol. R05617_c, encoded by gva:HMPREF0424_0615.
- Starch <-> Dextrin in the cytosol. Alpha-Amylase, Amy3, Putative / 1,4-Alpha-D-Glucan Glucanohydrolase, Putative (EC 3.2.1.1), encoded by gva:HMPREF0424_0609 or gva:HMPREF0424_1294.
- N-Acetylmuramoyl-Ala + H2O <-> N-Acetyl-D-muramoate + L-Alanine in the cytosol. N-Acetylmuramoyl-Ala amidohydrolase (EC 3.5.1.28), encoded by cth:Cthe_0605 or lagl:BEN83_03485 or aur:HMPREF9243_1865.
- L-met-L-ala + H2O <-> L-Alanine + L-Methionine in the cytosol. aminopeptidase (met-ala), no gene assigned.
- L-ala-L-his + H2O <-> L-Histidine + L-Alanine in the cytosol. aminopeptidase (ala-his), no gene assigned.
- L-ala-L-gln + H2O <-> L-Alanine + L-Glutamine in the cytosol. aminopeptidase (ala-gln), no gene assigned.
- L-ala-L-leu + H2O <-> L-Alanine + L-Leucine in the cytosol. aminopeptidase (ala-leu), no gene assigned.
- 0.5 L-Alanine + 0.25 L-Arginine + 0.5 L-Asparagine + 0.5 L-Aspartate + 0.05 L-Cysteine + 0.25 L-Glutamine + 0.5 L-Glutamate + 0.5 Glycine + 0.05 L-Histidine + 0.5 L-Isoleucine + 0.5 L-Leucine + 0.5 L-Lysine + 0.25 L-Methionine + 0.5 L-Phenylalanine + 0.25 L-Proline + 0.5 L-Serine + 0.5 L-Threonine + 0.05 L-Tryptophan + 0.25 L-Tyrosine + 0.5 L-Valine + H2O + 20 ATP -> Protein biosynthesis + 20 ADP + 20 Phosphate in the cytosol. Protein biosynthesis, no gene assigned.
- 0.4 Protein biosynthesis + 0.15 RNA transcription + 0.05 DNA replication + 0.05 Lipid + 0.2 Cell Wall polymer + 0.2 Cofactor Pool + 20 H2O + 20 ATP -> Biomass + 20 ADP + 20 Phosphate in the cytosol. Biomass Reaction, no gene assigned.
- L-Glutamine + Chorismate -> Pyruvate + L-Glutamate + H+ + ABEE in the cytosol. para-aminobenzoate synthetase component II, no gene assigned.
- 2-Hydroxyethyl-ThPP + Pyruvate <-> (2S)-2-hydroxy-2-methyl-3-oxobutanoate + TPP in the cytosol. (S)-2-Acetolactate pyruvate-lyase (carboxylating) (EC 2.2.1.6), encoded by gva:HMPREF0424_1043.
- 2-Oxobutyrate + 2-Hydroxyethyl-ThPP <-> 2-Aceto-2-hydroxybutanoate + TPP in the cytosol. (S)-2-Aceto-2-hydroxybutanoate pyruvate-lyase (carboxylating) (EC 2.2.1.6), encoded by gva:HMPREF0424_1043.
- Pyruvate + 2-Hydroxyethyl-ThPP <-> TPP + ALCTT in the cytosol. 2-Acetolactate pyruvate-lyase (carboxylating) (EC 2.2.1.6), encoded by gva:HMPREF0424_1043.
- H2O + 1.5 O2 + Phosphate + Pyruvate + H+ <-> CO2 + 2 H2O2 + Acetylphosphate in the cytosol. Pyruvate Oxidase (2), no gene assigned.
- 0.005 BIOT + 0.005 PAN + 0.005 Pyridoxol + 0.005 Folate + 0.005 Nicotinamide + 0.005 ABEE + 0.005 Riboflavin + 0.005 Thiamin + 0.005 Co2+ + 0.005 Mn2+ + 0.005 Mg + 0.005 Na+ + 0.005 Ca2+ + 0.005 Fe2+ + 0.005 K+ + 0.005 Cl- + 0.005 Acetyl-CoA + 0.0005 CoA + 0.0005 FAD + 0.005 NAD + 0.005 NADH + 0.005 NADP + 0.005 NADPH + 0.005 ATP + 0.005 ADP + 0.5 Phosphate + 0.005 PPi + 0.005 GTP + 0.005 GDP -> Cofactor Pool in the cytosol. Cofactor Pool, no gene assigned.
- H2S2O3 + O-Acetyl-L-serine + trdrd <-> Acetate + H+ + Sulfite + L-Cysteine + trdox in the cytosol. O3-Acetyl-L-serine acetate-lyase (adding hydrogen sulfide) (EC 2.5.1.47, 2.5.1.49), encoded by pfla:Pflav_073950 or gva:HMPREF0424_0549 or gva:HMPREF0424_0640.
- 3 H2O + NADP + H2S <-> NADPH + 5 H+ + Sulfite in the cytosol. Hydrogen Sulfide Nadp Oxidoreductase, no gene assigned.
- ATP + N-Acetyl-beta-D-glucosamine <-> 2-acetamido-2-deoxy-1-O-phosphonato-alpha-D-glucopyranose + ADP + H+ in the cytosol. ATP:N-acetyl-D-glucosamine 1-phosphotransferase (EC 2.7.1.162), encoded by mro:MROS_1678.
- ATP + D-Fructose <-> ADP + H+ + D-fructose-6-phosphate in the cytosol. Fructokinase (EC 2.7.1.1, 2.7.1.4), encoded by gva:HMPREF0424_0462.
- Cyanoglycoside + H2O <-> Cyanohydrin + D-Glucose in the cytosol. Cyanoglycoside glucohydrolase (EC 3.2.1.21), encoded by now:GBF35_11770 or noa:BKM31_32915.
- D-Glucose + Galactose -> LACT + H2O in the cytosol. B-Galactosidase (EC 3.2.1.108, 3.2.1.23), encoded by bbf:BBB_0459.
- dTDPglucose <-> dTDP-galactose in the cytosol. dTDPglucose 4-epimerase (EC 5.1.3.2), encoded by gva:HMPREF0424_1119.
- FAD + L-Aspartate + Glycerone-phosphate -> FADH2 + Quinolinate + 2 H2O + Phosphate + H+ in the cytosol. L-aspartate oxidase, no gene assigned.
- H+ + 5 PRPP + 3 Quinolinate -> 6 PPi + 13 CO + 3 Nicotinate ribonucleotide in the cytosol. Nicotinate Nucleotide Pyrophosphate Phosphoribosyltransferase Carboxylating, no gene assigned.
- Celloheptaose + Phosphate <-> Maltohexaose + Glucose-1-phosphate in the cytosol. rxn41610_c, no gene assigned.
- Maltopentaose + Phosphate <-> Maltotetraose + Glucose-1-phosphate in the cytosol. Maltodextrin phosphorylase (maltopentaose), no gene assigned.
- Phosphate + Maltohexaose <-> Glucose-1-phosphate + Maltopentaose in the cytosol. Maltodextrin phosphorylase (maltohexaose), no gene assigned.
- 1,2-Diacyl-sn-glycerol ditetradecanoyl + ATP <-> 1,2-ditetradecanoyl-sn-glycerol 3-phosphate + ADP in the cytosol. diacylglycerol kinase (n-C14:0) (EC 2.7.1.107), no gene assigned.
- CDP-1,2-ditetradecanoylglycerol + H2O <-> CMP + H+ + 1,2-ditetradecanoyl-sn-glycerol 3-phosphate in the cytosol. CDP-Diacylglycerol pyrophostatase (n-C14:0) (EC 3.6.1.26), no gene assigned.
- H+ + Myristoyl-CoA + 1-tetradecanoyl-sn-glycerol 3-phosphate <-> CoA + 1,2-ditetradecanoyl-sn-glycerol 3-phosphate in the cytosol. myristoyl-1-acylglycerol-3-phosphate O-acyltransferase (EC 2.3.1.51), no gene assigned.
- 0.5 CTP + 0.5 UTP + 2 ATP + 0.5 GTP + H2O -> RNA transcription + 2 ADP + 2 Phosphate + PPi in the cytosol. RNA transcription, no gene assigned.
- TTP + dATP + 0.5 dCTP + 0.5 dGTP + 4 ATP + H2O -> DNA replication + 4 ADP + 4 Phosphate + PPi in the cytosol. DNA replication, no gene assigned.
- H+ + Glycerol-3-phosphate + Palmitoyl-CoA <-> 1-hexadecanoyl-sn-glycerol 3-phosphate + CoA in the cytosol. Glycerol-3-Phosphate: Acyl-Coa Acyltransferase (16:0) (EC 2.3.1.15), no gene assigned.
- Palmitoyl-CoA + 1-hexadecanoyl-sn-glycerol 3-phosphate <-> CoA + 1,2-dihexadecanoyl-sn-glycerol 3-phosphate in the cytosol. palmitoyl-1-acylglycerol-3-phosphate O-acyltransferase (EC 2.3.1.51), no gene assigned.
- ATP + 1,2-Diacyl-sn-glycerol dihexadecanoyl <-> 1,2-dihexadecanoyl-sn-glycerol 3-phosphate + ADP in the cytosol. diacylglycerol kinase (n-C16:0) (EC 2.7.1.107), no gene assigned.
- CDP-1,2-dihexadecanoylglycerol + H2O <-> CMP + H+ + 1,2-dihexadecanoyl-sn-glycerol 3-phosphate in the cytosol. CDP-Diacylglycerol pyrophostatase (n-C16:0) (EC 3.6.1.26), no gene assigned.
- 1,2-Diacyl-sn-glycerol dihexadecanoyl + UDP-glucose <-> Monoglucosyl-1,2 dipalmitoylglycerol + UDP in the cytosol. palmitoyl-UDP-glucosyltransferase (monoglucosyl), no gene assigned.
- UDP-glucose + Monoglucosyl-1,2 dipalmitoylglycerol <-> Diglucosyl-1,2 dipalmitoylglycerol + UDP in the cytosol. palmitoyl-UDP-glucosyltransferase (diglucosyl), no gene assigned.
- 0.005 Phosphatidylglycerophosphate ditetradecanoyl + 0.005 Phosphatidylglycerophosphate dihexadecanoyl + 0.005 Phosphatidylglycerol dioctadecanoyl + 0.005 Diglucosyl-1,2 dipalmitoylglycerol + 0.005 Diglucosyl-1,2 dimyristoylglycerol + 0.005 Monoglucosyl-1,2 dipalmitoylglycerol + 0.005 Monoglucosyl-1,2 dimyristoylglycerol -> Lipid in the cytosol. Lipid composition, no gene assigned.
- 3 H2O + Selenide + 6 Oxidizedferredoxin <-> 7 H+ + Selenite + 6 Reducedferredoxin in the cytosol. Hydrogen-sulfide:ferredoxin oxidoreductase (EC 1.8.7.1), no gene assigned.
- 3 H2O + 3 NADPH + Selenide <-> 3 NADP + 10 H+ + Selenite in the cytosol. Hydrogen selenide:NADP+ oxidoreductase (EC 1.8.1.2), no gene assigned.
- N-Acetyl-beta-D-mannosaminyl-1,4-N-acetyl-D- glucosaminyldiphosphoundecaprenol + CDPglycerol -> Teichoic acid + CMP in the cytosol. Teichoic acid biosynthesis, no gene assigned.
- 0.05 Teichoic acid + 1.5 generic peptidoglycan (mass) -> Cell Wall polymer in the cytosol. Gram positive cell wall biosynthesis, no gene assigned.
- L-Prolinylglycine + H2O -> Glycine + 2 H+ + L-Proline in the cytosol. aminopeptidase (pro-gly) (EC 3.4.11.2), no gene assigned.
- Acetyl-CoA + Glycine + H2 -> CoA + L-Threonine in the cytosol. Threonine dehydrogenase, no gene assigned.
- 7 Isopentenyldiphosphate + Farnesyldiphosphate <-> (E,E,E,E,E,E,E,Z,Z) Decaprenyl diphosphate + 7 PPi + 7 H+ in the cytosol. Decaprenyl diphosphate synthase, no gene assigned.
- (E,E,E,E,E,E,E,Z,Z) Decaprenyl diphosphate + Isopentenyldiphosphate <-> PPi + H+ + Bactoprenyl diphosphate in the cytosol. undecaprenyl-diphosphate synthase, no gene assigned.
- Myristoyl-CoA + Glycerol-3-phosphate <-> 1-tetradecanoyl-sn-glycerol 3-phosphate + CoA in the cytosol. myristoyl-glycerol-3-phosphate O-acyltransferase (EC 2.3.1.15), no gene assigned.
- H2O [extracellular] + ATP [cytosol] + 2 K+ [extracellular] + 3 Na+ [extracellular] <-> 2 K+ [cytosol] + ADP [cytosol] + Phosphate [cytosol] + H+ [cytosol] + 3 Na+ [cytosol]. Sodium Pump (EC 3.6.3.9, 7.2.2.l), no gene assigned.
- ADP + GTP + H+ <-> H2O + Phosphate + AppppA in the cytosol. 5',5'''-P-1,P-4-tetraphosphate phosphorylase, no gene assigned.
- Glycerol-3-phosphate + CDP-1,2-dihexadecanoylglycerol <-> Phosphatidylglycerophosphate dihexadecanoyl + CMP in the cytosol. Phosphatidylglycerol synthase (n-C16:0) (EC 2.7.8.5), no gene assigned.
- L-alanine-D-glutamate-meso-2,6-diaminoheptanedioate-D-alanine + ATP + UDP-MurNAc <-> ADP + Phosphate + H+ + UDP-N-acetylmuramoyl-L-alanyl-D-gamma-glutamyl-meso-2,6-diaminopimelate-D-alanine in the cytosol. UDP-N-acetylmuramate:L-alanyl-gamma-D-glutamyl-meso-diaminopimelate-D-alanine ligase, no gene assigned.
- UDP-N-acetylmuramoyl-L-alanyl-D-gamma-glutamyl-meso-2,6-diaminopimelate-D-alanine + H2O <-> D-Alanine + UDP-N-acetylmuramoyl-L-alanyl-D-gamma-glutamyl-meso-2-6-diaminopimelate in the cytosol. UDP-N-acetylmuramoyl-L-alanyl-D-gamma-glutamyl-meso-2,6-diaminopimelate-D-alanine L,D-carboxypeptidase, no gene assigned.
- UTP + Sedoheptulose7-phosphate <-> UDP + H+ + Sedoheptulose 1,7-bisphosphate in the cytosol. UTP:Sedoheptulose 7-phosphate 1-phosphotransferase (EC 2.7.1.11), no gene assigned.
- CTP + Sedoheptulose7-phosphate <-> H+ + CDP + Sedoheptulose 1,7-bisphosphate in the cytosol. CTP:Sedoheptulose 7-phosphate 1-phosphotransferase (EC 2.7.1.11), no gene assigned.
- H2O + Fructoselysine 6-phosphate <-> L-Lysine + 6-O-phosphonato-alpha-D-glucopyranose in the cytosol. R08125 (EC 3.5.-.-), no gene assigned.
- NADP + 6-O-phosphonato-alpha-D-glucopyranose <-> NADPH + H+ + 6-phospho-D-glucono-1-5-lactone in the cytosol. Glucose 6-Phosphate Dehydrogenase (G6P-A) (EC 1.1.1.49), encoded by gva:HMPREF0424_0185.
- tetracosanoate + ATP + CoA -> Lignoceroyl-CoA + PPi + AMP + H+ in the cytosol. fatty-acid--CoA ligase (n-C24:0), peroxisomal, no gene assigned.
- Lignoceroyl-CoA + 3 H2O + 3 NAD + 3 O2 + 3 CoA <-> strcoa + 3 NADH + 3 Acetyl-CoA + 3 H2O2 + 3 H+ in the cytosol. fatty acid oxidation (tetradecansoyl-CoA), peroxisomal, no gene assigned.
- Tetradecenoyl-CoA + 6 H2O + 6 NAD + 5 O2 + 6 CoA <-> 6 NADH + 7 Acetyl-CoA + 5 H2O2 + 7 H+ in the cytosol. Fatty acid oxidation (double bond on odd num. carbon), peroxisomal, no gene assigned.
- H+ + strcoa + 1-octadecanoyl-sn-glycerol 3-phosphate <-> 1,2-dioctadecanoyl-sn-glycerol 3-phosphate + CoA in the cytosol. stearoyl-1-acylglycerol-3-phosphate O-acyltransferase (EC 2.3.1.51), no gene assigned.
- cardiolipin tetraoctadecanoyl + H2O <-> 1,2-dioctadecanoyl-sn-glycerol 3-phosphate + Phosphatidylglycerol dioctadecanoyl in the cytosol. cardiolipin hydrolase (periplasm, n-C18:0), no gene assigned.
- 2 Phosphatidylglycerol dioctadecanoyl <-> cardiolipin tetraoctadecanoyl + Glycerol in the cytosol. cardiolipin synthase (periplasmic, n-C18:0), no gene assigned.
- 3 O2 + 6 H+ + ProtoporphyrinogenIX <-> 6 H2O + Protoporphyrin in the cytosol. Protoporphyrinogen oxidase (EC 1.3.3.4), no gene assigned.
- ProtoporphyrinogenIX <-> 6 H+ + Protoporphyrin in the cytosol. protoporphyrinogen oxidase anaerobic, no gene assigned.
- Glycerol-3-phosphate + CDP-1,2-ditetradecanoylglycerol <-> Phosphatidylglycerophosphate ditetradecanoyl + CMP in the cytosol. Phosphatidylglycerol synthase (n-C14:0) (EC 2.7.8.5), no gene assigned.
- NAD + TTP <-> NADP + H+ + dTDP in the cytosol. NAD kinase (dTTP) (EC 2.7.1.23), no gene assigned.
- Undecaprenyl-diphospho-N-acetylmuramoyl-(N-acetylglucosamine)-L-alanyl-gamma-D-glutamyl-L-lysyl-D-alanyl-D-alanine + Undecaprenyl-diphospho-N-acetylmuramoyl--N-acetylglucosamine-L-ala-D-glu-meso-2-6-diaminopimeloyl-D-ala-D-ala + 4 ATP + H2O -> generic peptidoglycan (mass) + Bactoprenyl diphosphate + 0.5 D-Alanine + 4 ADP + 4 Phosphate in the cytosol. Peptidoglycan synthesis, no gene assigned.
- UDP-glucose + 1,2-Diacyl-sn-glycerol ditetradecanoyl <-> UDP + Monoglucosyl-1,2 dimyristoylglycerol in the cytosol. myristoyl-UDP-glucosyltransferase (monoglucosyl), no gene assigned.
- Monoglucosyl-1,2 dimyristoylglycerol + UDP-glucose <-> Diglucosyl-1,2 dimyristoylglycerol + UDP in the cytosol. myristoyl-UDP-glucosyltransferase (diglucosyl), no gene assigned.
- H2O + ATP + 2 NAD + H2S + Dethiobiotin -> 2 NADH + PPi + AMP + 3 H+ + BIOT in the cytosol. Biotin synthase, no gene assigned.
- 40 H2O + 40 ATP + N2 + 12 Reduced-ferredoxins <-> 40 ADP + 40 Phosphate + 2 NH3 + 26 H+ + 3 H2 + 12 Oxidized-ferredoxins in the cytosol. rxn41598_c (EC 1.18.6.2), no gene assigned.
- H2O + CoA -> Adenosine 3-5-bisphosphate + 2 H+ + Phosphopantetheine in the cytosol. acyl carrier protein synthase, mitochondrial, no gene assigned.
- H2O + Adenosine 3-5-bisphosphate -> Phosphate + AMP in the cytosol. 3'(2'),5'-BISPHOSPHATE-NUCLEOTIDASE-RXN (EC 3.1.3.7), encoded by kst:KSMBR1_2007 or dal:Dalk_2742 or gva:HMPREF0424_0442.
- NH3 + ribose-5-phosphate + Glyceraldehyde3-phosphate -> 4 H2O + Phosphate + Pyridoxal phosphate + H+ in the cytosol. Pyridoxal 5'-Phosphate Synthase (Glutamine Hydrolyzing) (EC 4.3.3.6), no gene assigned.
- Isopentenyldiphosphate + Farnesylfarnesylgeraniol -> Solanesyl diphosphate + PPi + H+ in the cytosol. (E)-Octaprenyl-Diphosphate:Isopentenyl-Diphosphate Octaprenyltranstransferase (EC 2.5.1.-, 2.5.1.84, 2.5.1.85), no gene assigned.
- Solanesyl diphosphate + Isopentenyldiphosphate -> PPi + H+ + (2E,6E,10E,14E,18E,22E,26E,30E,34E)-3,7,11,15,19,23,27,31,35,39-decamethyltetraconta-2,6,10,14,18,22,26,30,34,38-decaen-1-yl diphosphate in the cytosol. OPPSYN-RXN (EC 2.5.1.-), no gene assigned.
- (2E,6E,10E,14E,18E,22E,26E,30E,34E)-3,7,11,15,19,23,27,31,35,39-decamethyltetraconta-2,6,10,14,18,22,26,30,34,38-decaen-1-yl diphosphate + Isopentenyldiphosphate -> PPi + H+ + Bactoprenyl diphosphate in the cytosol. undecaprenyl-diphosphate synthase, no gene assigned.
- NADPH + O2 + 2 H+ + Myristoyl-CoA <-> 2 H2O + NADP + Tetradecenoyl-CoA in the cytosol. Myristicoyl-CoA desaturase (n-C14:0CoA -> n-C14:1CoA), no gene assigned.

Genes: pcay:FRD00_13355, pmob:HG718_01310, azt:TSH58p_03810, rpe:RPE_1761, abq:ABAZ39_06030, geq:CG018_04705, gva:HMPREF0424_0913, chu:CHU_2535, gva:HMPREF0424_1199, gva:HMPREF0424_0185, wsu:WS0344, gba:J421_2715, pcay:FRD00_28285, mbu:Mbur_1899, bmx:BMS_2753, cpaf:C6V80_04745, lacy:A4V08_23345, gva:HMPREF0424_1179, gva:HMPREF0424_1343, kst:KSMBR1_2007, dal:Dalk_2742, gva:HMPREF0424_0442, lagg:B0E33_10030, vei:Veis_0353, bbf:BBB_0459, gva:HMPREF0424_0615, gva:HMPREF0424_0609, gva:HMPREF0424_1294, cth:Cthe_0605, lagl:BEN83_03485, aur:HMPREF9243_1865, pfla:Pflav_073950, gva:HMPREF0424_0549, gva:HMPREF0424_0640, gva:HMPREF0424_1043, mro:MROS_1678, gva:HMPREF0424_0462, now:GBF35_11770, noa:BKM31_32915, gva:HMPREF0424_1119